A KEGG organism pathway
Organism: Synechocystis sp. IPPAS B-1465 (Prokaryotes > Bacteria > Cyanobacteriota > Synechocystis)
The steps and any description are KEGG's general ones. This genome's genes are matched to them by orthology.

[Reaction sequence 1]
1) Sulfate <=> Adenylyl sulfate. ATP + Sulfate <=> Diphosphate + Adenylyl sulfate (R00529, EC 2.7.7.4). Catalysed by sulfate adenylyltransferase: sat (C7I86_09165).
2) Adenylyl sulfate => 3'-Phosphoadenylyl sulfate. ATP + Adenylyl sulfate <=> ADP + 3'-Phosphoadenylyl sulfate (R00509, EC 2.7.1.25). Catalysed by adenylylsulfate kinase: cysC (C7I86_01990).
3) 3'-Phosphoadenylyl sulfate => Sulfite. Thioredoxin + 3'-Phosphoadenylyl sulfate <=> Thioredoxin disulfide + Sulfite + Adenosine 3',5'-bisphosphate (R02021, EC 1.8.4.8). Catalysed by phosphoadenosine phosphosulfate reductase: C7I86_01205.
4) Sulfite <=> Hydrogen sulfide. Hydrogen sulfide + 6 Oxidized ferredoxin + 3 H2O <=> Sulfite + 6 Reduced ferredoxin + 6 H+ (R00859, EC 1.8.7.1). Catalysed by sulfite reductase (ferredoxin): C7I86_01525.

[Reaction sequence 2]
1) L-Serine => O-Acetyl-L-serine. L-Serine + Acetyl-CoA <=> O-Acetyl-L-serine + CoA (R00586, EC 2.3.1.30). Catalysed by serine O-acetyltransferase: cysE (C7I86_08255).
2) O-Acetyl-L-serine + Hydrogen sulfide => L-Cysteine. O-Acetyl-L-serine + Hydrogen sulfide <=> L-Cysteine + Acetate (R00897, EC 2.5.1.47). Catalysed by cysteine synthase: C7I86_00445, cysK (C7I86_04505).

[Further reactions]
Sulfate <=> Adenylyl sulfate. ADP + Sulfate <=> Orthophosphate + Adenylyl sulfate (R00530, EC 2.7.7.5). Catalysed by sulfate adenylyltransferase (ADP) / ATP adenylyltransferase: C7I86_14940.
3'-Phosphoadenylyl sulfate => Adenylyl sulfate. 3'-Phosphoadenylyl sulfate + H2O <=> Adenylyl sulfate + Orthophosphate (R00508, EC 3.1.3.7). Catalysed by 3'(2'), 5'-bisphosphate nucleotidase: C7I86_15140.
Hydrogen sulfide => Polysulfide. n Hydrogen sulfide + n Quinone <=> Polysulfide + n Hydroquinone (R10152, EC 1.8.5.4). Catalysed by sulfide:quinone oxidoreductase: C7I86_05295, C7I86_17635.

[Other genes on the map]
C7I86_15400: sulfate ABC transporter substrate-binding protein [K23163]
cysT (C7I86_15410): sulfate ABC transporter permease [K02046]
cysW (C7I86_15415): sulfate ABC transporter permease [K02047]
C7I86_15420: sulfate/thiosulfate import ATP-binding protein CysA [K02045; EC 7.3.2.3]

Name of this pathway: Sulfur metabolism - Synechocystis sp. IPPAS B-1465
KEGG pathway syo00920
Class: Metabolism > Energy metabolism

[Modules complete in this genome]
Cysteine biosynthesis, serine => cysteine (M00021)
Assimilatory sulfate reduction, sulfate => H2S (M00176)
